AGORA2 Acinetobacter pittii ANC 3678: Aminobenzoate degradation
Organism: Acinetobacter pittii ANC 3678
5 reactions and 10 genes.

1. 4 hydroxybenzoate carboxy lyase phenol forming
   4-hydroxybenzoate + H+ <=> CO2 + Phenol  (cytosol)
   Genes: F930_RS08935 or WP_005066701.1
   MetaNetX MNXR7063

2. Aryl dialkyl phosphate hydrolase
   Aryl dialkyl phosphate + H2O <=> Dialkyl phosphate + H+ + Phenol  (cytosol)
   Genes: F930_RS17665 or WP_005069960.1

3. 4-Nitrophenyl phosphate phosphohydrolase, EC 3.1.3.1, 3.1.3.2, 3.1.3.41
   4-nitrophenyl phosphate(2-) + H2O => H+ + phosphate + 4-Hydroxynitrobenzene, p-Nitrophenol  (cytosol)
   Genes: F930_RS07645 or F930_RS0104200 or F930_RS21000
   MetaNetX MNXR6332

4. ATP:anthranilate N-adenylyltransferase
   anthranilate + ATP <=> N-Adenylylanthranilate + Diphosphate  (cytosol)
   Genes: F930_RS16975

5. Digallate acylhydrolase
   Digallate + H2O <=> 2 Gallate + H+  (cytosol)
   Genes: WP_002120942.1 or WP_005069067.1

Genes: F930_RS08935, WP_005066701.1, F930_RS07645, F930_RS0104200, F930_RS21000, F930_RS16975, F930_RS17665, WP_005069960.1, WP_002120942.1, WP_005069067.1